Reactions with no subsystem in Rubrobacter xylanophilus (strain DSM 9941 / NBRC 16129) (part 3 of 5)
Subsystem of Path2Models BMID000000141687, a genome-scale metabolic model of Rubrobacter xylanophilus (strain DSM 9941 / NBRC 16129). It holds 755 reactions and 502 genes.

reaction | equation | compartment | EC | gene rule | PMID
MNXR24130_i | H(+) + a 3-oxo-cis-Δ5-dodecenoyl-[acp] + NADPH <-> a 3R-hydroxy cis Δ5-dodecenoyl-[acp] + NADP(+) | intracellular | 1.1.1.100 | MetaCyc_GH8O_1406_MONOMER or MetaCyc_GH8O_2385_MONOMER or MetaCyc_GH8O_2443_MONOMER | -
MNXR24131_i | a trans-Δ3-cis-Δ5-dodecenoyl-[acp] + H2O <-> a 3R-hydroxy cis Δ5-dodecenoyl-[acp] | intracellular | 4.2.1.59 | MetaCyc_GH8O_1405_MONOMER | -
MNXR1262_i | H(+) + cobalt-precorrin-6A + NADPH <-> cobalt-precorrin-6B + NADP(+) | intracellular | - | - | -
MNXR17541_i | H(+) + S-adenosyl-L-homocysteine + cobalt-precorrin-7 <-> S-adenosyl-L-methionine + cobalt-precorrin-6B | intracellular | 2.1.1.- | MetaCyc_GH8O_649_MONOMER | -
MNXR24120_i | 2 H(+) + an epoxyqueuosine34 in tRNA + adenine + L-methionine zwitterion <-> a 7-aminomethyl-7-deazaguanosine34 in tRNA + S-adenosyl-L-methionine | intracellular | 2.4.99.17 | MetaCyc_GH8O_2674_MONOMER | -
MNXR63854_i | 7-ammoniomethyl-7-deazaguanine + a guanine34 in tRNA <-> a 7-aminomethyl-7-deazaguanosine34 in tRNA + guanine | intracellular | 2.4.2.29 | MetaCyc_GH8O_1354_MONOMER | -
MNXR62085_i | H(+) + queuine + a guanine34 in tRNA <-> guanine + queuosine at position 34 of a tRNA | intracellular | 2.4.2.29 | MetaCyc_GH8O_1354_MONOMER | -
MNXR49556_i | an epoxyqueuosine34 in tRNA <-> queuosine at position 34 of a tRNA | intracellular | - | MetaCyc_GH8O_3238_MONOMER | -
MNXR24172_i | H2O + guanosine <-> aldehydo-D-ribose + guanine | intracellular | 3.2.2.1 | - | -
MNXR20082_i | H2O + adenosine <-> adenine + aldehydo-D-ribose | intracellular | 3.2.2.7 | MetaCyc_GH8O_1930_MONOMER | -
MNXR5507_i | H2O + cytidine <-> aldehydo-D-ribose + cytosine | intracellular | 3.2.2.- | - | -
MNXR24255_i | beta-D-ribose <-> aldehydo-D-ribose | intracellular | - | - | -
MNXR62118_i | H(+) + ADP + D-ribose 5-phosphate <-> aldehydo-D-ribose + ATP | intracellular | 2.7.1.15 | MetaCyc_GH8O_960_MONOMER | -
MNXR6175_i | H2O + uridine <-> uracil + aldehydo-D-ribose | intracellular | 3.2.2.3 | MetaCyc_GH8O_1930_MONOMER | -
MNXR21667_i | 5'-chloro-5'-deoxyadenosine + phosphate <-> 5-chloro-5-deoxyribose 1-phosphate + adenine | intracellular | 2.4.2.1 | MetaCyc_GH8O_612_MONOMER | -
MNXR21668_i | 5-chloro-5-deoxy-D-ribose + phosphate <-> 5-chloro-5-deoxyribose 1-phosphate + H2O | intracellular | 3.1.3.- | MetaCyc_GH8O_521_MONOMER | -
MNXR21687_i | 5'-deoxy-5'-fluoroadenosine + phosphate <-> 5-fluoro-5-deoxy-D-ribose-1-phosphate + adenine | intracellular | 2.4.2.1 | MetaCyc_GH8O_612_MONOMER | -
MNXR59168_i: S-adenosyl-L-methionine:tRNA 5-methylaminomethyl-2-thiouridine methyltransferase | H(+) + S-adenosyl-L-homocysteine + tRNA containing 5-methylaminomethyl-2-thiouridylate <-> S-adenosyl-L-methionine + a tRNA containing 5-aminomethyl-2-thiouridine | intracellular | 2.1.1.61 | MetaCyc_GH8O_1378_MONOMER | -
MNXR19361_i | H(+) + S-adenosyl-L-homocysteine + a protein L-β-isoaspartate α-methyl ester <-> S-adenosyl-L-methionine + a [protein]-L-β-isoaspartate | intracellular | 2.1.1.77 | MetaCyc_GH8O_1203_MONOMER | -
MNXR23710_i | H(+) + S-adenosyl-L-homocysteine + menaquinol-6 <-> S-adenosyl-L-methionine + demethylmenaquinol-6 | intracellular | 2.1.1.163 | MetaCyc_GH8O_2008_MONOMER | -
MNXR52141_i | S-adenosyl-L-homocysteine + a menaquinone <-> a demethylmenaquinone + S-adenosyl-L-methionine | intracellular | 2.1.1.-, 2.1.1.163 | MetaCyc_GH8O_2008_MONOMER | -
MNXR23773_i | H(+) + menaquinol-10 + S-adenosyl-L-homocysteine <-> S-adenosyl-L-methionine + demethylmenaquinol-10 | intracellular | 2.1.1.163 | MetaCyc_GH8O_2008_MONOMER | -
MNXR23702_i | H(+) + menaquinol-9 + S-adenosyl-L-homocysteine <-> S-adenosyl-L-methionine + demethylmenaquinol-9 | intracellular | 2.1.1.163 | MetaCyc_GH8O_2008_MONOMER | -
MNXR710_i | H(+) + S-adenosyl-L-homocysteine + menaquinol-8 <-> S-adenosyl-L-methionine + 2-demethylmenaquinol-8 | intracellular | 2.1.1.163 | MetaCyc_GH8O_203_MONOMER or MetaCyc_GH8O_2008_MONOMER | -
MNXR23774_i | H(+) + menaquinol-11 + S-adenosyl-L-homocysteine <-> S-adenosyl-L-methionine + demethylmenaquinol-11 | intracellular | 2.1.1.163 | MetaCyc_GH8O_2008_MONOMER | -
MNXR23778_i | H(+) + menaquinol-13 + S-adenosyl-L-homocysteine <-> S-adenosyl-L-methionine + demethylmenaquinol-13 | intracellular | 2.1.1.163 | MetaCyc_GH8O_2008_MONOMER | -
MNXR9219_i | 2 H(+) + S-adenosyl-L-methionine + cobalt-precorrin-7 <-> CO(2) + S-adenosyl-L-homocysteine + cobalt-precorrin-8x | intracellular | 2.1.1.196 | MetaCyc_GH8O_649_MONOMER | -
MNXR37818_i | cobalt-precorrin-8x <-> cobyrinate | intracellular | - | MetaCyc_GH8O_652_MONOMER | -
MNXR63614_i | 2 H2O + 2 ATP + 2 L-glutamine zwitterion + cobyrinate <-> 3 H(+) + 2 ADP + 2 L-glutamate + 2 phosphate + cob(II)yrinic acid a,c diamide(4-) | intracellular | 6.3.5.11 | MetaCyc_GH8O_645_MONOMER | -
MNXR62101_i | 3 H(+) + flavin mononucleotide + 2 cob(I)yrinate a,c-diamide <-> FMNH2 + 2 cob(II)yrinic acid a,c diamide(4-) | intracellular | 1.16.8.1 | MetaCyc_GH8O_1100_MONOMER | -
MNXR63996_i | 2 H(+) + NADH(2-) + actinorhodin intermediate + dioxygen + flavin mononucleotide <-> actinorhodin + FMNH2 + NAD(+) | intracellular | - | - | -
MNXR55404_i | H(+) + H2O + glycolaldehyde + flavin mononucleotide + HSO(3)(-) <-> 2-hydroxyethane-1-sulfonate + FMNH2 + dioxygen | intracellular | 1.14.14.5 | MetaCyc_GH8O_1811_MONOMER | -
MNXR55407_i | H(+) + butanal + H2O + flavin mononucleotide + HSO(3)(-) <-> FMNH2 + dioxygen + butane-1-sulfonate | intracellular | 1.14.14.5 | MetaCyc_GH8O_1811_MONOMER | -
MNXR14788_i: (S)-2-Hydroxy-acid:oxygen 2-oxidoreductase | hydrogen peroxide + a 2-oxocarboxylate <-> a (2S)-2-hydroxycarboxylate + dioxygen | intracellular | 1.1.3.15 | MetaCyc_GH8O_3213_MONOMER | -
MNXR4893_i: superoxide:superoxide oxidoreductase | 2 H(+) + 2 superoxide <-> hydrogen peroxide + dioxygen | intracellular | 1.15.1.1 | MetaCyc_GH8O_2982_MONOMER | -
MNXR21314_i | H(+) + 2-hydroxy-6-oxohepta-2,4-dienoate <-> 3-methylcatechol + dioxygen | intracellular | 1.13.11.2 | MetaCyc_GH8O_202_MONOMER or MetaCyc_GH8O_2289_MONOMER | -
MNXR22215_i | 2 Fe(2+) + 2 dioxygen <-> 2 Fe(3+) + 2 superoxide | intracellular | - | - | -
MNXR62621_i | H(+) + Fe(2+) + hydrogen peroxide <-> Fe(3+) + H2O + hydroxyl | intracellular | - | - | -
MNXR62372_i | H(+) + 8-oxo-dGTP <-> dGTP(3-) + hydroxyl | intracellular | - | - | -
MNXR62371_i | H(+) + 8-oxo-GTP <-> GTP + hydroxyl | intracellular | - | - | -
MNXR24366_i | H2O + dGTP(3-) + an oxidized flavodoxin <-> a reduced flavodoxin + GTP | intracellular | - | - | -
MNXR24365_i | H2O + dATP + an oxidized flavodoxin <-> ATP + a reduced flavodoxin | intracellular | - | - | -
MNXR24363_i | H2O + dCTP(3-) + an oxidized flavodoxin <-> a reduced flavodoxin + CTP(3-) | intracellular | - | - | -
MNXR24364_i | H2O + an oxidized flavodoxin + dUTP(3-) <-> UTP (3-) + a reduced flavodoxin | intracellular | - | - | -
MNXR14429_i | H(+) + 2 H(+) + UMP(2-) + 2 phosphate <-> UTP (3-) + 2 H2O | intracellular | 3.1.3.2, 3.6.1.29, 3.6.1.5 | - | -
MNXR9881_i | 2 H2O + CTP(3-) <-> H(+) + 2 H(+) + CMP + 2 phosphate | intracellular | 3.6.1.5 | - | -
MNXR63351_i | 2 H(+) + H2O + dioxygen + 4-Imidazolone-5-propanoate <-> NH4(+) + formate + 4-oxoglutaramate | intracellular | - | - | -
MNXR2552_i: glycinamide ribonucleotide transformylase | H(+) + N(2)-formyl-N(1)-(5-phospho-D-ribosyl)glycinamide(2-) + ADP + phosphate <-> ATP + formate + N(1)-(5-phospho-D-ribosyl)glycinamide(1-) | intracellular | 2.1.2.- | - | -
MNXR7342_i: Formyl-L-methionyl peptide amidohydrolase | H2O + formyl-L-methionyl peptide <-> H(+) + formate + methionyl peptide | intracellular | 3.5.1.88 | MetaCyc_GH8O_1493_MONOMER | -
MNXR2834_i: GTP 7,8-8,9-dihydrolase | H2O + GTP <-> H(+) + formate + 7,8-dihydroneopterin 3'-triphosphate(4-) | intracellular | 3.5.4.16 | MetaCyc_GH8O_1036_MONOMER or MetaCyc_GH8O_2016_MONOMER or MetaCyc_GH8O_1189_MONOMER | -
MNXR22864_i | H2O + formyl-isoglutamine <-> formate + L-isoglutamine | intracellular | - | - | -
MNXR20824_i | H2O + GTP <-> H(+) + diphosphate(3-) + 7,8-dihydro-D-neopterin 2',3'-cyclic phosphate(1-) + formate | intracellular | 3.5.4.n2 | MetaCyc_GH8O_1036_MONOMER or MetaCyc_GH8O_2016_MONOMER | -
MNXR63855_i | formate + oxalyl-CoA(5-) <-> oxalate(2-) + formyl-CoA | intracellular | 2.8.3.16 | MetaCyc_GH8O_247_MONOMER or MetaCyc_GH8O_370_MONOMER | -
MNXR62057_i | H(+) + oxalyl-CoA(5-) <-> CO(2) + formyl-CoA | intracellular | 4.1.1.8 | MetaCyc_GH8O_2913_MONOMER | -
MNXR24112_i | H(+) + pyruvate + a [pyruvate dehydrogenase E2 protein] N6-lipoyl-L-lysine <-> CO(2) + a [pyruvate dehydrogenase E2 protein] N6-S-acetyldihydrolipoyl-L-lysine | intracellular | 1.2.4.1 | MetaCyc_GH8O_353_MONOMER or MetaCyc_GH8O_2375_MONOMER or MetaCyc_GH8O_2454_MONOMER or MetaCyc_GH8O_3112_MONOMER | -
MNXR62612_i | Thiamine diphosphate + a [pyruvate dehydrogenase E2 protein] N6-S-acetyldihydrolipoyl-L-lysine <-> a [pyruvate dehydrogenase E2 protein] N6-lipoyl-L-lysine + 2-Hydroxyethyl-ThPP | intracellular | - | MetaCyc_GH8O_353_MONOMER or MetaCyc_GH8O_2375_MONOMER or MetaCyc_GH8O_2454_MONOMER or MetaCyc_GH8O_3112_MONOMER | -
MNXR56370_i: 2-Acetolactate pyruvate-lyase (carboxylating) | pyruvate + 2-Hydroxyethyl-ThPP <-> H(+) + 2-acetyllactate + Thiamine diphosphate | intracellular | 2.2.1.6 | Rxyl_3125 | -
MNXR57101_i | H(+) + AMP + Thiamine diphosphate <-> ATP + thiamine(1+) | intracellular | 2.7.6.2 | MetaCyc_GH8O_1477_MONOMER | -
MNXR5047_i | H2O + thiamine(1+) monophosphate(2-) <-> thiamine(1+) + phosphate | intracellular | 3.1.3.2 | MetaCyc_GH8O_2113_MONOMER | -
MNXR7076_i | H(+) + (3E)-5-oxopent-3-ene-1,2,5-tricarboxylate <-> CO(2) + 2-oxohept-3-enedioate | intracellular | 4.1.1.68 | MetaCyc_GH8O_1046_MONOMER | -
MNXR63219_i | H(+) + a 2(R)-hydroperoxy fatty acid <-> CO(2) + H2O + fatty aldehyde | intracellular | - | - | -
MNXR64144_i | H2O + fatty aldehyde + NAD(+) <-> 2 H(+) + NADH(2-) + a 2,3,4-saturated fatty acid | intracellular | 1.2.1.- | MetaCyc_GH8O_549_MONOMER | -
MNXR9877_i | 2 H(+) + AMP + NMNH <-> NADH(2-) + H2O | intracellular | 3.6.1.18, 3.6.1.22, 3.6.1.9 | MetaCyc_GH8O_1199_MONOMER or MetaCyc_GH8O_2049_MONOMER | -
MNXR37719_i | 5,6,7,8-tetrahydrobiopterin + NAD(+) <-> H(+) + NADH(2-) + 7,8-dihydrobiopterin | intracellular | 1.5.1.- | - | -
MNXR37718_i | 4a-hydroxytetrahydrobiopterin <-> H2O + 7,8-dihydrobiopterin | intracellular | 4.2.1.96 | MetaCyc_GH8O_2081_MONOMER | -
MNXR26379_i | 2 H(+) + NADH(2-) + urate <-> 9H-xanthine + H2O + NAD(+) | intracellular | 1.17.1.4 | MetaCyc_GH8O_115_MONOMER or MetaCyc_GH8O_1906_MONOMER or MetaCyc_GH8O_1908_MONOMER or MetaCyc_GH8O_2899_MONOMER | -
MNXR21665_i | H(+) + NADH(2-) + 5-chloro-5-deoxy-D-ribono-γ-lactone <-> 5-chloro-5-deoxy-D-ribose + NAD(+) | intracellular | - | MetaCyc_GH8O_351_MONOMER | -
RXN66-479 | phytenal: C20H38O + NAD(+) + H2O <-> phytenate: C20H37O2 + NADH(2-) + 2 H(+) | intracellular | - | MetaCyc_GH8O_549_MONOMER | -
MNXR61936_i | 2 H(+) + NADH(2-) + sirohydrochlorin <-> H(+) + precorrin-2(7-) + NAD(+) | intracellular | 1.3.1.76 | MetaCyc_GH8O_2015_MONOMER | -
MNXR63613_i | 4 H(+) + cobalt-precorrin-2 <-> precorrin-2(7-) + Co(2+) | intracellular | 4.99.1.3 | - | -
MNXR4115_i | H(+) + precorrin-3A(7-) + S-adenosyl-L-homocysteine <-> S-adenosyl-L-methionine + precorrin-2(7-) | intracellular | 2.1.1.130 | MetaCyc_GH8O_646_MONOMER | -
MNXR6043_i | S-adenosyl-L-homocysteine + precorrin-2(7-) <-> S-adenosyl-L-methionine + precorrin-1(8-) | intracellular | 2.1.1.107 | MetaCyc_GH8O_2012_MONOMER | -
MNXR5475_i: S-adenosyl-L-methionine:uroporphyrinogen-III C-methyltransferase | H(+) + S-adenosyl-L-homocysteine + precorrin-1(8-) <-> S-adenosyl-L-methionine + uroporphyrinogen III(8-) | intracellular | 2.1.1.107 | MetaCyc_GH8O_2012_MONOMER | -
MNXR37815_i | H(+) + S-adenosyl-L-homocysteine + cobalt-precorrin-3 <-> S-adenosyl-L-methionine + cobalt-precorrin-2 | intracellular | 2.1.1.151 | MetaCyc_GH8O_646_MONOMER | -
MNXR23775_i | H(+) + menaquinol-12 + S-adenosyl-L-homocysteine <-> S-adenosyl-L-methionine + demethylmenaquinol-12 | intracellular | 2.1.1.163 | MetaCyc_GH8O_2008_MONOMER | -
MNXR23690_i | H(+) + menaquinone-7 + S-adenosyl-L-homocysteine <-> demethylmenaquinone-7 + S-adenosyl-L-methionine | intracellular | 2.1.1.163 | - | -
MNXR36765_i | 2 H(+) + precorrin-4(8-) + S-adenosyl-L-homocysteine <-> S-adenosyl-L-methionine + precorrin-3B | intracellular | 2.1.1.131 | MetaCyc_GH8O_650_MONOMER | -
MNXR37261_i | H2O + NAD(+) + precorrin-3B <-> H(+) + NADH(2-) + precorrin-3A(7-) + dioxygen | intracellular | 1.14.13.83 | - | -
MNXR24001_i | H2O + NAD(+) + 3-dimethylsulfoniopropionaldehyde <-> 2 H(+) + NADH(2-) + S,S-dimethyl-beta-propiothetin | intracellular | 1.2.1.3 | MetaCyc_GH8O_549_MONOMER | -
MNXR22555_i | H2O + D-glyceraldehyde 3-phosphate + NAD(+) <-> 2 H(+) + NADH(2-) + 3-phospho-D-glycerate | intracellular | 1.2.1.3 | MetaCyc_GH8O_549_MONOMER | -
MNXR58968_i | H(+) + 2-O-(alpha-D-glucopyranosyl)-3-O-phospho-D-glycerate + UDP <-> 3-phospho-D-glycerate + UDP-D-glucose(2-) | intracellular | 2.4.1.-, 2.4.1.266 | MetaCyc_GH8O_2362_MONOMER | -
MNXR36657_i | H(+) + 2-O-(alpha-D-glucopyranosyl)-3-O-phospho-D-glycerate + ribonucleoside diphosphate <-> 3-phospho-D-glycerate + an NDP-α-D-glucose | intracellular | 2.4.1.266 | MetaCyc_GH8O_2362_MONOMER | -
MNXR62414_i | 2 H(+) + NADH(2-) + (2-trans-6-trans)-farnesoate <-> (2E,6E)-farnesal + H2O + NAD(+) | intracellular | 1.2.1.3 | MetaCyc_GH8O_549_MONOMER | -
MNXR20704_i | H2O + octanal + NAD(+) <-> 2 H(+) + NADH(2-) + octanoate | intracellular | 1.2.1.3 | MetaCyc_GH8O_914_MONOMER or MetaCyc_GH8O_2303_MONOMER or MetaCyc_GH8O_2979_MONOMER or MetaCyc_GH8O_549_MONOMER | -
MNXR64148_i | H2O + fatty aldehyde + NAD(+) <-> 2 H(+) + NADH(2-) + a straight chain 2,3,4-saturated fatty acid | intracellular | 1.2.1.- | - | -
MNXR32040_i: (S)-3-methyl-2-oxopentanoate:NAD+ 2-oxidoreductase (CoA-methylbutanoylating) | CoA + (S)-3-methyl-2-oxovalerate + NAD(+) <-> NADH(2-) + CO(2) + 2-methylbutanoyl-CoA | intracellular | 1.2.1.-, 1.2.1.25 | MetaCyc_GH8O_2535_MONOMER | -
MNXR37192_i | 2-methylbutanoyl-CoA + an [apo BCAA dehydrogenase E2 protein] N6-dihydrolipoyl-L-lysine <-> [lipoamide acyltransferase] N6-S-[2-methylbutanoyl]dihydrolipoyl-L-lysine + CoA | intracellular | 2.3.1.168 | MetaCyc_GH8O_2533_MONOMER | -
MNXR20554_i | (S)-3-methyl-2-oxovalerate + an [apo BCAA dehydrogenase E2 protein] N6-lipoyl-L-lysine <-> [lipoamide acyltransferase] N6-S-[2-methylbutanoyl]dihydrolipoyl-L-lysine + CO(2) | intracellular | 1.2.4.4 | MetaCyc_GH8O_2456_MONOMER or MetaCyc_GH8O_2534_MONOMER or MetaCyc_GH8O_2535_MONOMER | -
MNXR63992_i | 8 CoA + 8 CO(2) + octaketide <-> a polyketide synthase containing an [acp] domain + 8 malonyl-CoA | intracellular | 2.3.1.- | - | -
MNXR24383_i | H2O + a polyketide synthase containing an [acp] domain + 4-(3'-acetyl-5'-hydroxy-4'-oxo-1',4'-dihydronapthalen-2'-yl)-3-oxobutanoate <-> a (3'-hydroxy-2'-(3''-oxobutanoyl)phenyl)-3,5-dioxohexanethioate-[PKS-acp] | intracellular | 4.-.-.- | - | -
MNXR24382_i | a (1',5'-dihydroxy-3'-oxo-2'-(3''-oxobutanoyl)cyclohexyl)-3,5-dioxohexanethioate-[PKS-acp] <-> a (3'-hydroxy-2'-(3''-oxobutanoyl)phenyl)-3,5-dioxohexanethioate-[PKS-acp] + 2 H2O | intracellular | 4.2.1.- | - | -
MNXR63875_i | a biotinylated [BCCP dimer] + malonyl-CoA <-> a carboxylated-biotinylated [BCCP dimer] + acetyl-CoA(4-) | intracellular | 6.4.1.2 | MetaCyc_GH8O_2127_MONOMER or MetaCyc_GH8O_2126_MONOMER | -
MNXR63950_i | CoA + 3-oxo-5,6-dehydrosuberyl-CoA <-> acetyl-CoA(4-) + 2,3-dehydroadipyl-CoA | intracellular | 2.3.1.16, 2.3.1.n11 | MetaCyc_GH8O_1612_MONOMER | -
MNXR63951_i | H2O + 2,3-dehydroadipyl-CoA <-> 3-hydroxyadipyl-CoA | intracellular | 4.2.1.17 | MetaCyc_GH8O_1902_MONOMER or MetaCyc_GH8O_248_MONOMER or MetaCyc_GH8O_377_MONOMER or MetaCyc_GH8O_1782_MONOMER or MetaCyc_GH8O_1796_MONOMER or MetaCyc_GH8O_1875_MONOMER or MetaCyc_GH8O_2092_MONOMER or MetaCyc_GH8O_2323_MONOMER or MetaCyc_GH8O_2391_MONOMER or MetaCyc_GH8O_2418_MONOMER | -
MNXR55229_i | 3 H(+) + acetyl-CoA(4-) + 3-hydroxyadipyl-CoA <-> CoA + 2-[(1R,6S)-1,6-dihydroxycyclohexa-2,4-dien-1-yl]acetyl-coA + 2 H2O | intracellular | - | MetaCyc_GH8O_1902_MONOMER | -
MNXR63213_i | CoA + 3-oxoadipyl-CoA(5-) <-> acetyl-CoA(4-) + succinyl-CoA | intracellular | 2.3.1.174 | MetaCyc_GH8O_2094_MONOMER | -
MNXR61980_i | CoA + O-succinyl-L-homoserinate(1-) <-> L-homoserine zwitterion + succinyl-CoA | intracellular | 2.3.1.46 | - | -
MNXR64187_i | ADP + phosphate + succinyl-CoA <-> CoA + succinate(2-) + ATP | intracellular | 6.2.1.5 | MetaCyc_GH8O_1293_MONOMER or MetaCyc_GH8O_1294_MONOMER | -
MNXR15065_i: R02508 | H(+) + succinate(2-) + cystathionine <-> L-cysteine zwitterion + O-succinyl-L-homoserinate(1-) | intracellular | 2.5.1.48 | Rxyl_2537 | -
MNXR24160_i | L-cysteine zwitterion + an L-cysteine desulfurase <-> L-alanine zwitterion + an [L-cysteine desulfurase]-S-sulfanyl-L-cysteine | intracellular | 2.8.1.7 | MetaCyc_GH8O_169_MONOMER or MetaCyc_GH8O_2952_MONOMER | -
MNXR22178_i | a carboxy-adenylated small subunit of molybdopterin synthase + an [L-cysteine desulfurase]-S-sulfanyl-L-cysteine <-> a thiocarboxylated small subunit of molybdopterin synthase + AMP + an L-cysteine desulfurase | intracellular | 2.8.1.11 | - | -
MNXR63500_i | 2 a small subunit of molybdopterin synthase + molybdopterin(3-) <-> 2 a thiocarboxylated small subunit of molybdopterin synthase + precursor Z + H2O | intracellular | 2.8.1.12 | MetaCyc_GH8O_2608_MONOMER | -
MNXR9544_i | diphosphate(3-) + precursor Z <-> GTP | intracellular | 4.1.99.18 | MetaCyc_GH8O_1036_MONOMER | -
MNXR49618_i | an L-cysteine desulfurase + S-sulfanyl-[acceptor] <-> an [L-cysteine desulfurase]-S-sulfanyl-L-cysteine + a sulfur acceptor | intracellular | - | MetaCyc_GH8O_169_MONOMER or MetaCyc_GH8O_2952_MONOMER | -
MNXR22265_i | AMP + an L-cysteine desulfurase + a thiocarboxy-adenylated-[ThiS-Protein] <-> an [L-cysteine desulfurase]-S-sulfanyl-L-cysteine + a carboxy-adenylated-[ThiS sulfur-carrier protein] | intracellular | - | - | -
MNXR24016_i | a ThiI sulfur-carrier protein + AMP + a thiocarboxy-adenylated-[ThiS-Protein] <-> a [ThiI sulfur-carrier protein]-S-sulfanylcysteine + a carboxy-adenylated-[ThiS sulfur-carrier protein] | intracellular | - | - | -
MNXR49832_i | L-cysteine zwitterion + a [ThiI sulfur-carrier protein]-L-cysteine <-> a [ThiI sulfur-carrier protein]-S-sulfanylcysteine + L-alanine zwitterion | intracellular | 2.8.1.7 | MetaCyc_GH8O_169_MONOMER or MetaCyc_GH8O_2952_MONOMER | -
MNXR62633_i | H(+) + L-cysteine zwitterion + a sulfur acceptor <-> L-alanine zwitterion + S-sulfanyl-[acceptor] | intracellular | 2.8.1.7 | MetaCyc_GH8O_169_MONOMER or MetaCyc_GH8O_2952_MONOMER | -
MNXR24017_i | diphosphate(3-) + a carboxy-adenylated-[ThiS sulfur-carrier protein] <-> a ThiS sulfur-carrier protein + ATP | intracellular | 2.7.7.73 | - | -
MNXR24802_i | 2-iminoacetate + 1-deoxy-D-xylulose 5-phosphate(2-) + a thiocarboxy-adenylated-[ThiS-Protein] <-> a ThiS sulfur-carrier protein + 2 H2O + (R,Z)- 2-(2-carboxy-4-methylthiazol-5(2H)-ylidene)ethyl phosphate | intracellular | 2.8.1.10 | MetaCyc_GH8O_2447_MONOMER | -
MNXR62641_i | 2 H(+) + 2-Methyl-4-amino-5-hydroxymethylpyrimidine diphosphate + (R,Z)- 2-(2-carboxy-4-methylthiazol-5(2H)-ylidene)ethyl phosphate <-> diphosphate(3-) + CO(2) + thiamine(1+) monophosphate(2-) | intracellular | 2.5.1.3 | MetaCyc_GH8O_2446_MONOMER or MetaCyc_GH8O_2847_MONOMER | -
RXN-13824 | precorrin-6B + S-adenosyl-L-methionine <-> precorrin-7: C44H52N4O14 + S-adenosyl-L-homocysteine + CO(2) + 3 H(+) | intracellular | - | MetaCyc_GH8O_649_MONOMER | -
MNXR37816_i | H(+) + S-adenosyl-L-methionine + cobalt-precorrin-3 <-> S-adenosyl-L-homocysteine + cobalt-precorrin-4 | intracellular | 2.1.1.131 | MetaCyc_GH8O_650_MONOMER | -
MNXR37817_i | S-adenosyl-L-homocysteine + cobalt-precorrin-5A <-> S-adenosyl-L-methionine + cobalt-precorrin-4 | intracellular | 2.1.1.133 | MetaCyc_GH8O_647_MONOMER | -
RXN-13826 | precorrin-7: C44H52N4O14 + S-adenosyl-L-methionine <-> precorrin-8X(7-) + S-adenosyl-L-homocysteine + 2 H(+) | intracellular | - | MetaCyc_GH8O_649_MONOMER | -
MNXR24845_i | S-adenosyl-L-homocysteine + N7-methylguanine46 in tRNA <-> guanine46 in tRNA + S-adenosyl-L-methionine | intracellular | 2.1.1.33 | MetaCyc_GH8O_2063_MONOMER | -
MNXR9234_i: S-adenosyl-L-methionine:chloride adenosyltransferase | 5'-chloro-5'-deoxyadenosine + L-methionine zwitterion <-> S-adenosyl-L-methionine + Cl(-) | intracellular | 2.5.1.94 | MetaCyc_GH8O_799_MONOMER | -
MNXR5286_i | H(+) + 2 S-adenosyl-L-homocysteine + precorrin-2(7-) <-> 2 S-adenosyl-L-methionine + uroporphyrinogen III(8-) | intracellular | 2.1.1.107 | MetaCyc_GH8O_2012_MONOMER | -
MNXR24116_i | H(+) + S-adenosyl-L-homocysteine + a [protein]-N5-methyl-L-glutamine <-> S-adenosyl-L-methionine + a [protein]-L-glutamine | intracellular | - | MetaCyc_GH8O_1685_MONOMER | -
MNXR19359_i: R02961 | H(+) + DNA-6-Methyl-Amino-Purines + S-adenosyl-L-homocysteine <-> DNA-Adenines + S-adenosyl-L-methionine | intracellular | 2.1.1.72 | MetaCyc_GH8O_1869_MONOMER | -
MNXR36762_i | H(+) + 5-methoxy-2-methyl-3-octaprenylhydroquinone + S-adenosyl-L-homocysteine <-> S-adenosyl-L-methionine + 6-methoxy-2-octaprenylhydroquinone | intracellular | 2.1.1.201 | MetaCyc_GH8O_2008_MONOMER | -
MNXR36761_i | H2O + NADP(+) + 6-methoxy-2-octaprenylhydroquinone <-> H(+) + 2-methoxy-6-(all-trans-octaprenyl)phenol + dioxygen + NADPH | intracellular | 1.14.13.- | - | -
MNXR26467_i | H(+) + urate + H2O + dioxygen <-> 5-hydroxyisouric acid + hydrogen peroxide | intracellular | 1.7.3.3 | MetaCyc_GH8O_2903_MONOMER | -
MNXR4244_i: L-phenylalanine,tetrahydrobiopterin:oxygen oxidoreductase(4-hydroxylating) | 5,6,7,8-tetrahydrobiopterin + dioxygen + L-phenylalanine <-> 4a-hydroxytetrahydrobiopterin + L-tyrosine zwitterion | intracellular | 1.14.16.1 | - | -
MNXR17319_i: R07465 | 2-iminoacetate + C15815 + L-tyrosine zwitterion <-> 4-methyl-5-(2-phosphonatooxyethyl)thiazole(2-) | intracellular | - | Rxyl_2396 | -
MNXR17318_i: R07464 | 4-methyl-5-(2-phosphonatooxyethyl)thiazole(2-) <-> C15815 + 1-deoxy-D-xylulose 5-phosphate(2-) + L-tyrosine zwitterion | intracellular | - | Rxyl_2396 | -
MNXR26404_i | dioxygen + L-tyrosine zwitterion <-> L-dopaquinone zwitterion + H2O | intracellular | 1.14.18.1 | MetaCyc_GH8O_1982_MONOMER | -
MNXR23209_i | 2 H2O + 2 3-(2-propenoic acid)-o-benzoquinone <-> dioxygen + 2 cis-caffeate | intracellular | 1.10.3.1 | MetaCyc_GH8O_1982_MONOMER | -
MNXR7601_i: catechol:oxygen oxidoreductase | 2 H2O + 2 1,2-benzoquinone <-> 2 catechol + dioxygen | intracellular | 1.10.3.1, 1.14.18.1 | MetaCyc_GH8O_1982_MONOMER | -
MNXR63548_i | H(+) + H2O + (3,4-dihydroxyphenyl)acetate + FAD <-> H(+) + FADH2 + dioxygen + 4-hydroxyphenylacetate | intracellular | 1.14.14.9 | MetaCyc_GH8O_1891_MONOMER | -
MNXR14787_i: D-Amino-acid:oxygen oxidoreductase (deaminating) | H2O + dioxygen + a D-amino acid <-> NH4(+) + hydrogen peroxide + a 2-oxocarboxylate | intracellular | 1.4.3.2, 1.4.3.3 | MetaCyc_GH8O_531_MONOMER | -
MNXR24226_i | H(+) + NH4(+) <-> NH4(+) | intracellular | - | - | -
MNXR16285_i: N-carbamoyl-L-amino acid amidohydrolase | CO(2) + NH4(+) + an L-amino acid <-> N-carbamoyl-L-amino acid + H2O | intracellular | 3.5.1.87 | MetaCyc_GH8O_224_MONOMER or MetaCyc_GH8O_587_MONOMER or MetaCyc_GH8O_1888_MONOMER or MetaCyc_GH8O_2804_MONOMER | -
MNXR37222_i | 4 H(+) + H2O + 4 porphobilinogen(1-) <-> 4 H(+) + 4 NH4(+) + hydroxymethylbilane | intracellular | 2.5.1.61 | MetaCyc_GH8O_2013_MONOMER | -
MNXR1423_i: D-alanine:oxygen oxidoreductase (deaminating) | NH4(+) + hydrogen peroxide + pyruvate <-> D-alanine zwitterion + H2O + dioxygen | intracellular | 1.4.3.19, 1.4.3.3 | MetaCyc_GH8O_467_MONOMER | -
MNXR62356_i | H(+) + a peptidoglycan tetramer with L,D cross-links (L-lys-D-Asn-L-Lys) + 4 D-alanine zwitterion + Undecaprenyl diphosphate <-> 2 a peptidoglycan dimer (tetrapeptide) + 3 H2O | intracellular | 3.4.16.- | - | -
MNXR35070_i | D-alanine zwitterion + UDP-N-acetylmuramoyl-L-alanyl-γ-D-glutamyl-L-lysyl-D-alanine <-> UDP-N-acetylmuramoyl-L-alanyl-gamma-D-glutamyl-L-lysyl-D-alanyl-D-alanine(3-) + H2O | intracellular | 3.4.17.14 | - | -
MNXR26369_i | H(+) + UDP-N-acetylmuramoyl-L-alanyl-gamma-D-glutamyl-L-lysyl-D-alanyl-D-alanine(3-) + ADP + phosphate <-> ATP + D-alanyl-D-alanine + UDP-N-acetylmuramoyl-L-alanyl-D-gamma-glutamyl-L-lysine(3-) | intracellular | 6.3.2.10 | MetaCyc_GH8O_1522_MONOMER | -
MNXR36198_i | UDP-N-acetylmuramoyl-L-alanyl-gamma-D-glutamyl-L-lysyl-D-alanyl-D-alanine(3-) + ditrans,octacis-undecaprenyl phosphate <-> undecaprenyldiphosphonato-N-acetylmuramoyl-L-alanyl-D-gamma-glutamyl-L-lysyl-D-alanyl-D-alanine + UMP(2-) | intracellular | 2.7.8.13 | MetaCyc_GH8O_1521_MONOMER | -
MNXR37391_i | ditrans,octacis-undecaprenyl phosphate + UDP-N-acetylmuramoyl-L-alanyl-γ-D-glutamyl-L-lysyl-D-alanine <-> N-acetylmuramoyl-L-alanyl-γ-D-glutamyl-L-lysyl- D-alanyl-diphosphoundecaprenol + UMP(2-) | intracellular | 2.7.8.13 | MetaCyc_GH8O_1521_MONOMER | -
MNXR62354_i | H(+) + N-acetylmuramoyl-L-alanyl-D-glutamyl-L-lysyl-D-alanine-diphosphoundecaprenyl-N-acetylglucosamine + UDP <-> N-acetylmuramoyl-L-alanyl-γ-D-glutamyl-L-lysyl- D-alanyl-diphosphoundecaprenol + UDP-N-acetyl-alpha-D-glucosamine(2-) | intracellular | 2.4.1.227 | MetaCyc_GH8O_1518_MONOMER | -
MNXR62270_i | H(+) + N-acetylglucosamine--N-acetylmuramyl-(pentapeptide) pyrophosphoryl-decaprenol + UDP <-> N-acetylmuramoyl-pentapeptide-diphospho-decaprenol + UDP-N-acetyl-alpha-D-glucosamine(2-) | intracellular | 2.4.1.227 | MetaCyc_GH8O_1518_MONOMER | -
MNXR62269_i | UDP-N-acetylmuramoyl-L-alanyl-D-glutamyl-6-carboxy-L-lysyl-D-alanyl-D-alanine + trans,octacis-decaprenyl phosphate <-> N-acetylmuramoyl-pentapeptide-diphospho-decaprenol + UMP(2-) | intracellular | 2.7.8.- | MetaCyc_GH8O_1521_MONOMER | -
RXN-14025 | UMP(2-) + H2O <-> uridine + phosphate | intracellular | - | MetaCyc_GH8O_2361_MONOMER | -
MNXR61617_i | UMP(2-) + α-D-galactosyl-diphosphoundecaprenol <-> ditrans,octacis-undecaprenyl phosphate + UDP-alpha-D-galactose | intracellular | 2.7.8.6 | MetaCyc_GH8O_576_MONOMER or MetaCyc_GH8O_1966_MONOMER or MetaCyc_GH8O_2749_MONOMER | -
MNXR21182_i | 4 H2O + 2 a peptidoglycan dimer (mycobacteria) <-> H(+) + a peptidoglycan with D,D cross-links (mycobacteria) + 4 D-alanine zwitterion + ω, mono-trans,octa-cis-decaprenyl diphosphate | intracellular | - | MetaCyc_GH8O_2358_MONOMER | -
MNXR21372_i | H(+) + ω, mono-trans,octa-cis-decaprenyl diphosphate + a peptidoglycan dimer (mycobacteria) <-> 2 N-acetylglucosamine--N-acetylmuramyl-(pentapeptide) pyrophosphoryl-decaprenol | intracellular | 2.4.1.- | MetaCyc_GH8O_2358_MONOMER | -
MNXR21181_i | 4 H2O + 2 a peptidoglycan dimer (mycobacteria) <-> H(+) + a peptidoglycan with L,D cross-links (mycobacteria) + 4 D-alanine zwitterion + ω, mono-trans,octa-cis-decaprenyl diphosphate | intracellular | - | - | -
MNXR62358_i | H(+) + a peptidoglycan with D,D cross-link (E. faecium) + 4 D-alanine zwitterion + Undecaprenyl diphosphate <-> 2 a peptidoglycan dimer (E. faeciums) + 3 H2O | intracellular | 3.4.16.4 | MetaCyc_GH8O_2348_MONOMER | -
MNXR62357_i | H(+) + a peptidoglycan dimer (E. faeciums) + Undecaprenyl diphosphate <-> 2 N-acetylmuramoyl-L-alanyl-D-isoglutaminyl-N-(β-D-asparaginyl)-L-lysyl-D-alanyl-D-alanine-diphosphoundecaprenyl-N-acetylglucosamine | intracellular | 2.4.1.129 | MetaCyc_GH8O_24_MONOMER or MetaCyc_GH8O_1156_MONOMER or MetaCyc_GH8O_1331_MONOMER or MetaCyc_GH8O_1523_MONOMER or MetaCyc_GH8O_2358_MONOMER | -
MNXR62348_i | a peptidoglycan dimer (meso-diaminopimelate containing) + 2 H2O <-> a peptidoglycan with D,D cross-links (meso-diaminopimelate containing) + 2 D-alanine zwitterion + Undecaprenyl diphosphate | intracellular | 3.4.16.4 | MetaCyc_GH8O_2348_MONOMER | -